Reactions with no subsystem in Schizosaccharomyces pombe (part 3 of 3)
Subsystem of all_models_refined (auz107/DS_Lab), a genome-scale metabolic model of Schizosaccharomyces pombe. It holds 1272 reactions.

reaction | equation | compartment | EC | gene rule | PMID
RXN00404 | -> | several | - | - | -
RXN00411 | ATP + TRNA Asn C10H17O10PR2 + ASN -> AMP + PPi + L-Asparaginyl-tRNA(Asn) | mitochondrion | - | - | -
RXN00426 | TRNA(Asp) + ATP + ASP -> AMP + PPi + L-Aspartyl-tRNA(Asp) | mitochondrion | - | - | -
RXN00427 | athr + NADP <-> H + a_2aobut + NADPH | cytosol | - | - | -
RXN00380 | H + a_2aobut -> Aminoacetone + CO2 | cytosol | - | - | -
RXN00222 | Aminoacetone + O2 + H2O -> H2O2 + Methylglyoxal + NH4 | cytosol | - | - | -
RXN00865 | a_2aobut + CoA -> ACCoA + GLY | cytosol | - | - | -
RXN00429 | H + ATP + ADP -> P1,P4-Bis(5'-adenosyl) tetraphosphate + Phosphate | cytosol | - | - | -
RXN00034 | P1,P4-Bis(5'-adenosyl) tetraphosphate + H2O <-> AMP + ATP | cytosol | - | - | -
RXN00381 | P1,P4-Bis(5'-adenosyl) tetraphosphate + H2O <-> 2 H + 2 ADP | cytosol | - | - | -
RXN00430 | ATP + H2O -> H + ADP + Phosphate | cytosol | - | - | -
RXN00432 | ATP + H2O -> ADP + Phosphate | cytosol | - | - | -
RXN00441 | NAD + R R 2 3 Butanediol C4H10O2 <-> H + actn_R + NADH | cytosol | - | - | -
RXN00443 | -> Biotin + H | cytosol | - | - | -
RXN00438 | Biotin + H + ATP -> PPi + Biotinyl 5 AMP C20H27N7O9PS | cytosol | - | - | -
RXN00444 | Dethiobiotin + Sulfur <-> 2 H + Biotin | mitochondrion | - | - | -
RXN00447 | H + Ergosta 5 7 22 24 28 tetraen 3beta ol C28H42O + NADPH -> NADP + Ergosterol C28H44O | endoplasmic reticulum | - | - | -
RXN00448 | NAD + Zymosterol intermediate 1 C28H44O3 -> H + CO2 + Zymosterol intermediate 2 C27H42O + NADH | cytosol | - | - | -
RXN00451 | NAD + a_44mzymc -> a_3k4mzym + H + CO2 + NADH | cytosol | - | - | -
RXN00453 | NAD + a_44mzymc -> H + a_3k4mzym + CO2 + NADH | Golgi apparatus | - | - | -
RXN00464 | 2 H2O2 -> O2 + 2 H2O | cytosol | - | - | -
RXN00465 | 2 H2O2 -> 2 H2O + O2 | mitochondrion | - | - | -
RXN00466 | 2 H2O2 -> O2 + 2 H2O | nucleus | - | - | -
RXN00467 | 2 H2O2 -> O2 + 2 H2O | peroxisome | - | - | -
RXN00485 | O2 + Zymosterol C27H44O + SAM -> H + Ergosta 5 7 22 24 28 tetraen 3beta ol C28H42O + 2 H2O + SAH | cytosol | - | - | -
RXN00486 | -> H + CHOL | cytosol | - | - | -
RXN00489 | CHOR -> Prephenate | mitochondrion | - | - | -
RXN00494 | a_3psme -> CHOR + Phosphate | nucleus | - | - | -
RXN00490 | CHOR -> Prephenate | nucleus | - | - | -
RXN01383 | Prephenate + H -> PHPYR + H2O + CO2 | nucleus | - | - | -
RXN00496 | UDPacgal -> H + Chitin monomer C8H13NO5 + UDP | endoplasmic reticulum | - | - | -
RXN00497 | <-> CIT + H | cytosol | - | - | -
RXN00503 | H2O + CMP -> R5P + Cytosine | cytosol | - | - | -
RXN00510 | H2O + CoA -> 2 H + Adenosine 3',5'-bisphosphate + Pantetheine 4'-phosphate | mitochondrion | - | - | -
RXN01423 | H + ATP + Pantetheine 4'-phosphate -> PPi + dpCoA | mitochondrion | - | - | -
RXN00614 | ATP + dpCoA -> H + ADP + CoA | mitochondrion | - | - | -
RXN00511 | H2O + CoA -> 2 H + Pantetheine 4'-phosphate + Adenosine 3',5'-bisphosphate | peroxisome | - | - | -
RXN00516 | 2 H + Coproporphyrinogen III + O2 -> 2 H2O + 2 CO2 + Protoporphyrinogen IX | mitochondrion | - | - | -
RXN01386 | 3 O2 + 2 Protoporphyrinogen IX -> 6 H2O + 2 Protoporphyrin | mitochondrion | - | - | -
RXN00749 | Fe2+ + Protoporphyrin -> 2 H + Protoheme C34H30FeN4O4 | mitochondrion | - | - | -
RXN00933 | H2O + FRPP + Protoheme C34H30FeN4O4 -> PPi + Heme O C49H56FeN4O5 | mitochondrion | - | - | -
RXN00932 | O2 + Heme O C49H56FeN4O5 + NADH -> H2O + NAD + Heme A C49H55FeN4O6 | mitochondrion | - | - | -
RXN00524 | -> H + Cytosine | cytosol | - | - | -
RXN00532 | ACSER + H2S -> H + CYS + AC | mitochondrion | - | - | -
RXN00535 | H2O + cyst -> PYR + NH4 + hcys | peroxisome | - | - | -
RXN00542 | -> H + Cytidine | cytosol | - | - | -
RXN00538 | H + Cytidine + H2O -> NH4 + Uridine | cytosol | - | - | -
RXN00540 | GTP + Cytidine -> H + GDP + CMP | cytosol | - | - | -
RXN00546 | H + H2O + dad -> NH4 + Deoxyinosine | nucleus | - | - | -
RXN00548 | -> H + dad | cytosol | - | - | -
RXN00545 | H + dad + H2O -> NH4 + Deoxyinosine | cytosol | - | - | -
RXN00551 | <-> H + 7,8-Diaminononanoate | cytosol | - | - | -
RXN00553 | H + CTP + pa <-> PPi + CDPdag | mitochondrion | - | - | -
RXN00142 | CDPdag + pg -> CMP + cl | mitochondrion | - | - | -
RXN00472 | GL3P + CDPdag <-> H + CMP + pgp | mitochondrion | - | - | -
RXN01321 | H2O + pgp -> Phosphate + pg | mitochondrion | - | - | -
RXN01412 | CDPdag + SER <-> H + ps + CMP | mitochondrion | - | - | -
RXN01409 | H + ps -> pe + CO2 | mitochondrion | - | - | -
RXN00556 | ru5pD -> H + 3,4-dihydroxy-2-butanone 4-phosphate + FORM | nucleus | - | - | -
RXN01462 | a_4r5au + 3,4-dihydroxy-2-butanone 4-phosphate -> 2 H2O + Phosphate + 6,7-Dimethyl-8-(1-D-ribityl)lumazine | nucleus | - | - | -
RXN01464 | 2 6,7-Dimethyl-8-(1-D-ribityl)lumazine -> Riboflavin C17H20N4O6 + a_4r5au | nucleus | - | - | -
RXN01460 | ATP + Riboflavin C17H20N4O6 -> H + FMN C17H19N4O9P + ADP | nucleus | - | - | -
RXN00761 | ATP + H + FMN C17H19N4O9P -> PPi + FAD | nucleus | - | - | -
RXN00763 | H + NADPH + FMN C17H19N4O9P -> Reduced FMN + NADP | nucleus | - | - | -
RXN00559 | H + dCMP + H2O <-> NH4 + dUMP | nucleus | - | - | -
RXN00561 | H + H2O + dCTP -> dUTP + NH4 | nucleus | - | - | -
RXN00637 | dUTP + H2O -> H + dUMP + PPi | nucleus | - | - | -
RXN00563 | H + H2O + Deoxycytidine -> Deoxyuridine + NH4 | nucleus | - | - | -
RXN00564 | -> H + Deoxycytidine | cytosol | - | - | -
RXN00562 | H + H2O + Deoxycytidine -> Deoxyuridine + NH4 | cytosol | - | - | -
RXN00566 | H2O + PEP + E4P -> a_2dda7p + Phosphate | mitochondrion | - | - | -
RXN00569 | a_6dg + H2O -> GLC + D-Galactose | cytosol | - | - | -
RXN00570 | a_6dg + H2O -> GLC + D-Galactose | nucleus | - | - | -
RXN00851 | ATP + GLC -> H + G6P_B + ADP | nucleus | - | - | -
RXN00936 | ATP + GLC -> H + G6P + ADP | nucleus | - | - | -
RXN00573 | -> H + Deoxyguanosine | cytosol | - | - | -
RXN00576 | Dihydroxyacetone + ATP -> H + DHAP + ADP | cytosol | - | - | -
RXN00579 | H + NADPH + DHF -> THF + NADP | mitochondrion | - | - | -
RXN00582 | Dihydroneopterin -> H + Glycolaldehyde + a_2ahhmp | mitochondrion | - | - | -
RXN00588 | PABA + a_2ahhmp -> H2O + Dihydropteroate | mitochondrion | - | - | -
RXN00968 | ATP + a_2ahhmp -> H + AMP + a_2ahhmd | mitochondrion | - | - | -
RXN00764 | PABA + a_2ahhmd -> PPi + Dihydropteroate | mitochondrion | - | - | -
RXN00586 | O2 + dhor_S -> H2O2 + Orotate C5H3N2O4 | mitochondrion | - | - | -
RXN00593 | -> H + Deoxyinosine | cytosol | - | - | -
RXN00594 | SAM + 2 3 Carboxy 3 aminopropyl L histidine C10H16N4O4 -> 2 3 Carboxy 3 methylammonio propyl L histidine C11H18N4O4 + H + SAH | cytosol | - | - | -
RXN00595 | SAM + 2 3 Carboxy 3 aminopropyl L histidine C10H16N4O4 -> H + 2 3 Carboxy 3 methylammonio propyl L histidine C11H18N4O4 + SAH | nucleus | - | - | -
RXN00597 | 2,3-diketo-5-methylthio-1-phosphopentane + 3 H2O -> 6 H + Phosphate + FORM + a_2kmb | nucleus | - | - | -
RXN00606 | H2O + Dihydroneopterin monophosphate -> Phosphate + Dihydroneopterin | nucleus | - | - | -
RXN00607 | H2O + Dihydroneopterin monophosphate -> Phosphate + Dihydroneopterin | endoplasmic reticulum | - | - | -
RXN00609 | doliCHOL + CTP -> H + Dolichol phosphate C15H27O4P + CDP | endoplasmic reticulum | - | - | -
RXN00610 | Dolichyl phosphate D mannose C21H38O9P -> H + Dolichol phosphate C15H27O4P + Mannan C6H10O5 | endoplasmic reticulum | - | - | -
RXN00616 | a_13dpg <-> H + a_23dpg | nucleus | - | - | -
RXN00619 | H + a_2dhp + NADPH -> pant_R + NADP | cytosol | - | - | -
RXN00620 | H + NADPH + a_2dhp -> pant_R + NADP | nucleus | - | - | -
RXN00626 | H + H2O + a_25dthpp -> a_5aprbu + NH4 | mitochondrion | - | - | -
RXN00629 | ATP + DTMP C10H13N2O8P <-> dTDP + ADP | nucleus | - | - | -
RXN00635 | -> Deoxyuridine + H | cytosol | - | - | -
RXN00653 | ATP + Ethanolamine -> H + Ethanolamine phosphate C2H7NO4P + ADP | cytosol | - | - | -
RXN00693 | ATP + CoA + C080 <-> AMP + PPi + C080CoA | peroxisome | - | - | -
RXN00694 | ATP + C100 + CoA <-> AMP + C100CoA + PPi | peroxisome | - | - | -
RXN00695 | ATP + CoA + C120 <-> AMP + PPi + C120CoA | peroxisome | - | - | -
RXN00697 | ATP + C140 + CoA <-> AMP + PPi + C140CoA | Golgi apparatus | - | - | -
RXN00698 | ATP + C140 + CoA <-> AMP + C140CoA + PPi | peroxisome | - | - | -
RXN00699 | ATP + C140 + CoA <-> AMP + PPi + C140CoA | endoplasmic reticulum | - | - | -
RXN00737 | H + O2 + C140CoA + NADPH -> 2 H2O + C141CoA + NADP | endoplasmic reticulum | - | - | -
RXN01612 | 0.05 C180CoA + 0.02 C100CoA + 0.27 C160CoA + 0.24 C181CoA + 0.17 C161CoA + 0.1 C140CoA + 0.06 C120CoA + 0.01 a_12dgr -> 0.01 TAG + CoA | endoplasmic reticulum | - | - | -
RXN00701 | ATP + CoA + C141 <-> C141CoA + AMP + PPi | peroxisome | - | - | -
RXN00703 | ATP + C160 + CoA <-> AMP + C160CoA + PPi | peroxisome | - | - | -
RXN00705 | ATP + C161 + CoA <-> C161CoA + AMP + PPi | peroxisome | - | - | -
RXN00722 | 4 H + MALCoA + O2 + 3 NADPH + C120 -> 3 H2O + CO2 + CoA + C141 + 3 NADP | endoplasmic reticulum | - | - | -
RXN00728 | 4 H + MALCoA + O2 + C140 + 3 NADPH -> 3 H2O + C161 + CO2 + CoA + 3 NADP | endoplasmic reticulum | - | - | -
RXN00734 | 4 H + MALCoA + C160 + O2 + 3 NADPH -> 3 H2O + C181 + CO2 + CoA + 3 NADP | endoplasmic reticulum | - | - | -
RXN00738 | H + C160CoA + O2 + NADPH -> 2 H2O + C161CoA + NADP | endoplasmic reticulum | - | - | -
RXN00739 | H + C180CoA + O2 + NADPH -> 2 H2O + C181CoA + NADP | endoplasmic reticulum | - | - | -
RXN00756 | L Formylkynurenine C11H12N2O4 + H2O -> H + L Kynurenine C10H12N2O3 + FORM | cytosol | - | - | -
RXN00757 | H2O + L Formylkynurenine C11H12N2O4 -> H + L Kynurenine C10H12N2O3 + FORM | mitochondrion | - | - | -
RXN00758 | L Formylkynurenine C11H12N2O4 + H2O -> H + L Kynurenine C10H12N2O3 + FORM | nucleus | - | - | -
RXN00770 | ATP + D-Fructose 1-phosphate -> H + D-Fructose 1,6-bisphosphate + ADP | cytosol | - | - | -
RXN00771 | -> D-Fructose + H | cytosol | - | - | -
RXN00772 | ATP + a_5fTHF -> meTHF + ADP + Phosphate | cytosol | - | - | -
RXN00774 | ATP + a_5fTHF + H2O -> H + a_10fTHF + ADP + Phosphate | cytosol | - | - | -
RXN00783 | Beta D Mannosyldiacetylchitobiosyldiphosphodolichol C37H64N2O22P2 + GDPmann -> H + GDP + Alpha D mannosyl beta D mannosyl diacylchitobiosyldiphosphodolichol C43H74N2O27P2 | Golgi apparatus | - | - | -
RXN00784 | GDPmann + Alpha D mannosyl beta D mannosyl diacylchitobiosyldiphosphodolichol C43H74N2O27P2 -> H + GDP + alpha D mannosyl 2 beta D mannosyl diacetylchitobiosyldiphosphodolichol C49H84N2O32P2 | Golgi apparatus | - | - | -
RXN00781 | GDPmann + alpha D mannosyl 2 beta D mannosyl diacetylchitobiosyldiphosphodolichol C49H84N2O32P2 -> alpha D mannosyl 3 beta D mannosyl diacetylchitodiphosphodolichol C55H94N2O37P2 + H + GDP | Golgi apparatus | - | - | -
RXN00782 | alpha D mannosyl 3 beta D mannosyl diacetylchitodiphosphodolichol C55H94N2O37P2 + GDPmann -> alpha D Mannosyl 4 beta D mannosyl diacetylchitobiosyldiphosphodolichol C61H104N2O42P2 + H + GDP | Golgi apparatus | - | - | -
RXN00787 | GL3P + FAD -> DHAP + FADH2 | mitochondrion | - | - | -
RXN00788 | GL3P + FAD -> DHAP + FADH2 | nucleus | - | - | -
RXN00792 | L-Glutamate 5-semialdehyde <-> H + H2O + a_1pyr5c | mitochondrion | - | - | -
RXN01271 | 2 H2O + NAD + a_1pyr5c -> H + GLU + NADH | mitochondrion | - | - | -
RXN00794 | H + NADPH + L-Glutamate 5-phosphate -> L-Glutamate 5-semialdehyde + Phosphate + NADP | nucleus | - | - | -
RXN00805 | -> H + D-Galactose | cytosol | - | - | -
RXN00867 | Glycerol + NADP -> H + NADPH + Dihydroxyacetone | mitochondrion | - | - | -
RXN00870 | -> H + Glycerol | cytosol | - | - | -
RXN00882 | a_6pgc + NADP -> NADPH + ru5pD + CO2 | mitochondrion | - | - | -
RXN00555 | ru5pD -> H + 3,4-dihydroxy-2-butanone 4-phosphate + FORM | mitochondrion | - | - | -
RXN00884 | H2O + Guanosine -> ribD + Guanine | nucleus | - | - | -
RXN00889 | -> H + Guanosine | cytosol | - | - | -
RXN00903 | GTP + H2O -> H + 2-Amino-4-hydroxy-6-(erythro-1,2,3-trihydroxypropyl)dihydropteridine triphosphate + FORM | cytosol | - | - | -
RXN00608 | 2-Amino-4-hydroxy-6-(erythro-1,2,3-trihydroxypropyl)dihydropteridine triphosphate + H2O -> H + PPi + Dihydroneopterin monophosphate | cytosol | - | - | -
RXN00605 | H2O + Dihydroneopterin monophosphate -> Phosphate + Dihydroneopterin | cytosol | - | - | -
RXN00057 | Dihydroneopterin -> H + a_2ahhmp + Glycolaldehyde | cytosol | - | - | -
RXN00075 | a_2ahhmp + ATP -> a_2ahhmd + AMP + H | cytosol | - | - | -
RXN00904 | GTP + H2O -> H + 2-Amino-4-hydroxy-6-(erythro-1,2,3-trihydroxypropyl)dihydropteridine triphosphate + FORM | nucleus | - | - | -
RXN00905 | GTP + 3 H2O -> 2 H + PPi + a_25dhpp + FORM | cytosol | - | - | -
RXN00623 | H + a_25dhpp + NADPH -> a_25dthpp + NADP | cytosol | - | - | -
RXN00625 | H + H2O + a_25dthpp -> a_5aprbu + NH4 | cytosol | - | - | -
RXN01353 | a_5aprbu + H2O -> a_4r5au + Phosphate | cytosol | - | - | -
RXN00906 | GTP + 3 H2O -> 2 H + PPi + a_25dhpp + FORM | nucleus | - | - | -
RXN00624 | H + NADPH + a_25dhpp -> a_25dthpp + NADP | nucleus | - | - | -
RXN00627 | H + H2O + a_25dthpp -> a_5aprbu + NH4 | nucleus | - | - | -
RXN00910 | Guanine + 5-Phospho-alpha-D-ribose 1-diphosphate -> GMP + PPi | endoplasmic reticulum | - | - | -
RXN00924 | H2O + CO2 <-> H + HCO3 | cytosol | - | - | -
RXN00925 | H2O + CO2 <-> H + HCO3 | mitochondrion | - | - | -
RXN00926 | H2O + CO2 <-> H + HCO3 | nucleus | - | - | -
RXN00938 | ATP + D-Mannose -> H + D-Mannose 6-phosphate + ADP | nucleus | - | - | -
RXN01352 | D-Mannose 1-phosphate <-> D-Mannose 6-phosphate | nucleus | - | - | -
RXN00940 | ATP + D-Fructose -> H + F6P + ADP | nucleus | - | - | -
RXN00944 | NAD + Homoisocitrate C7H7O7 <-> Oxaloglutarate C7H5O7 + H + NADH | cytosol | - | - | -
RXN00951 | 2 NAD + H2O + L-Histidinol -> 3 H + 2 NADH + HIS | nucleus | - | - | -
RXN00401 | SAM + HIS -> H + SAH + N pai Methyl L histidine C7H11N3O2 | nucleus | - | - | -
RXN00954 | ATP + TRNA(His) + HIS -> AMP + PPi + L-Histidyl-tRNA(His) | mitochondrion | - | - | -
RXN00957 | mev_R + CoA + 2 NADP <-> 2 H + hmgCoA + 2 NADPH | cytosol | - | - | -
RXN00958 | mev_R + CoA + 2 NADP <-> 2 H + 2 NADPH + hmgCoA | nucleus | - | - | -
RXN00961 | H + hmgCoA + CoA <-> AACoA + H2O + ACCoA | nucleus | - | - | -
RXN00959 | mev_R + CoA + 2 NADP <-> 2 H + hmgCoA + 2 NADPH | endoplasmic reticulum | - | - | -
RXN00962 | H + hmgCoA + CoA <-> H2O + ACCoA + AACoA | endoplasmic reticulum | - | - | -
RXN00969 | 2 H + a_1p3h5c + NADH -> NAD + a_4hpro_LT | cytosol | - | - | -
RXN00970 | 2 H + NADPH + a_1p3h5c -> a_4hpro_LT + NADP | cytosol | - | - | -
RXN00971 | NAD + a_4hpro_LT -> 2 H + a_1p3h5c + NADH | mitochondrion | - | - | -
RXN01322 | 2 H2O + NAD + a_1p3h5c -> H + L erythro 4 Hydroxyglutamate C5H8NO5 + NADH | mitochondrion | - | - | -
RXN00211 | H2O + NAD + a_4hglusa <-> 2 H + L erythro 4 Hydroxyglutamate C5H8NO5 + NADH | mitochondrion | - | - | -
RXN01323 | H + H2O + a_1p3h5c <-> a_4hglusa | mitochondrion | - | - | -
RXN00972 | a_4hpro_LT + NADP -> 2 H + NADPH + a_1p3h5c | mitochondrion | - | - | -
RXN00981 | Hypoxanthine + 5-Phospho-alpha-D-ribose 1-diphosphate -> IMP + PPi | endoplasmic reticulum | - | - | -
RXN00990 | ICIT -> SUCC + Glyoxylate | cytosol | - | - | -
RXN00995 | D-erythro-1-(Imidazol-4-yl)glycerol 3-phosphate -> H2O + 3-(Imidazol-4-yl)-2-oxopropyl phosphate | nucleus | - | - | -
RXN00997 | <-> H + ILE | cytosol | - | - | -
RXN01004 | ATP + ILE + TRNA(Ile) -> AMP + L-Isoleucyl-tRNA(Ile) + PPi | cytosol | - | - | -
RXN01005 | ATP + TRNA(Ile) + ILE -> AMP + PPi + L-Isoleucyl-tRNA(Ile) | mitochondrion | - | - | -
RXN01012 | -> H + Inosine | cytosol | - | - | -
RXN01013 | -> Myo-Inositol + H | cytosol | - | - | -
RXN01014 | 0.01 ipc124 + H2O -> H + mi1pD + cer124 | cytosol | - | - | -
RXN01015 | 0.01 ipc126 + H2O -> H + cer126 + mi1pD | cytosol | - | - | -
RXN01016 | 0.01 ipc224 + H2O -> H + cer224 + mi1pD | cytosol | - | - | -
RXN01017 | 0.01 ipc226 + H2O -> H + mi1pD + cer226 | cytosol | - | - | -
RXN01018 | 0.01 ipc324 + H2O -> H + mi1pD + cer324 | cytosol | - | - | -
RXN01019 | 0.01 ipc326 + H2O -> H + mi1pD + cer326 | cytosol | - | - | -
RXN01020 | 0.01 ptd1ino + cer124 -> 0.01 ipc124 + 0.01 a_12dgr | Golgi apparatus | - | - | -
RXN00097 | GDPmann + 0.01 ipc124 -> H + GDP + 0.01 mipc124 | Golgi apparatus | - | - | -
RXN01021 | cer126 + 0.01 ptd1ino -> 0.01 ipc126 + 0.01 a_12dgr | Golgi apparatus | - | - | -
RXN00099 | GDPmann + 0.01 ipc126 -> H + GDP + 0.01 mipc126 | Golgi apparatus | - | - | -
RXN01022 | cer224 + 0.01 ptd1ino -> 0.01 ipc224 + 0.01 a_12dgr | Golgi apparatus | - | - | -
RXN00101 | 0.01 ipc224 + GDPmann -> H + GDP + 0.01 mipc224 | Golgi apparatus | - | - | -
RXN01023 | 0.01 ptd1ino + cer226 -> 0.01 ipc226 + 0.01 a_12dgr | Golgi apparatus | - | - | -
RXN00103 | GDPmann + 0.01 ipc226 -> 0.01 mipc226 + H + GDP | Golgi apparatus | - | - | -
RXN01024 | cer324 + 0.01 ptd1ino -> 0.01 ipc324 + 0.01 a_12dgr | Golgi apparatus | - | - | -
RXN00105 | 0.01 ipc324 + GDPmann -> H + GDP + 0.01 mipc324 | Golgi apparatus | - | - | -
RXN01025 | 0.01 ptd1ino + cer326 -> 0.01 ipc326 + 0.01 a_12dgr | Golgi apparatus | - | - | -
RXN00107 | 0.01 ipc326 + GDPmann -> H + GDP + 0.01 mipc326 | Golgi apparatus | - | - | -
RXN01029 | NAD + a_3c2hmp -> H + a_3c4mop + NADH | cytosol | - | - | -
RXN01255 | H + a_3c4mop -> a_4mop + CO2 | cytosol | - | - | -
RXN01030 | a_3c2hmp <-> a_2ippm + H2O | cytosol | - | - | -
RXN01034 | ATP + Itaconate C5H4O4 + CoA <-> itacCoA + Phosphate + ADP | mitochondrion | - | - | -
RXN01037 | <-> H + K | cytosol | - | - | -
RXN01039 | NAD + lald + H2O -> 2 H + LAC + NADH | cytosol | - | - | -
RXN01050 | <-> H + LAC | cytosol | - | - | -
RXN01041 | <-> LEU + H | cytosol | - | - | -
RXN01047 | LEU + ATP + TRNA(Leu) -> AMP + L-Leucyl-tRNA(Leu) + PPi | cytosol | - | - | -
RXN01048 | ATP + LEU + TRNA(Leu) -> AMP + PPi + L-Leucyl-tRNA(Leu) | mitochondrion | - | - | -
RXN01057 | SQ23EPX -> Lanosterol C30H50O | cytosol | - | - | -
RXN01052 | 3 H + 3 O2 + Lanosterol C30H50O + 3 NADPH -> 4 H2O + a_44mctr + 3 NADP + FORM | cytosol | - | - | -
RXN01066 | TRNA(Lys) + LYS + ATP -> AMP + L-Lysine-tRNA (Lys) + PPi | mitochondrion | - | - | -
RXN01070 | H2O + MALT -> 2 GLC | nucleus | - | - | -
RXN01073 | -> H + MALT | cytosol | - | - | -
RXN01069 | H2O + MALT -> 2 GLC | cytosol | - | - | -
RXN01074 | H + D-Mannose 1-phosphate + GTP -> PPi + GDPmann | cytosol | - | - | -
RXN01136 | 0.01 ipc124 + GDPmann -> H + GDP + 0.01 mipc124 | cytosol | - | - | -
RXN01137 | 0.01 ipc126 + GDPmann -> H + GDP + 0.01 mipc126 | cytosol | - | - | -
RXN01138 | 0.01 ipc224 + GDPmann -> H + GDP + 0.01 mipc224 | cytosol | - | - | -
RXN01139 | 0.01 ipc226 + GDPmann -> 0.01 mipc226 + H + GDP | cytosol | - | - | -
RXN01140 | 0.01 ipc324 + GDPmann -> H + GDP + 0.01 mipc324 | cytosol | - | - | -
RXN01141 | 0.01 ipc326 + GDPmann -> H + GDP + 0.01 mipc326 | cytosol | - | - | -
RXN01078 | -> H + D-Mannose | cytosol | - | - | -
RXN01080 | Methylisocitrate -> PYR + SUCC | mitochondrion | - | - | -
RXN01542 | SUCC + FAD <-> FADH2 + FUM | mitochondrion | - | - | -
RXN00585 | dhor_S + FUM -> Orotate C5H3N2O4 + SUCC | mitochondrion | - | - | -
RXN01543 | Ubiquinone 6 C39H58O4 + SUCC <-> Ubiquinol 6 C39H60O4 + FUM | mitochondrion | - | - | -
RXN00768 | FADH2 + FUM -> SUCC + FAD | mitochondrion | - | - | -
RXN00779 | H2O + FUM <-> MAL | mitochondrion | - | - | -
RXN01090 | NAD + MAL -> PYR + CO2 + NADH | mitochondrion | - | - | -
RXN01091 | NADP + MAL -> NADPH + PYR + CO2 | mitochondrion | - | - | -
RXN01092 | -> H + Melibiose C12H22O11 | cytosol | - | - | -
RXN01096 | O Acetyl L homoserine C6H11NO4 + CYS -> H + AC + cyst | nucleus | - | - | -
RXN01102 | MET + ATP + TRNA(Met) -> AMP + PPi + L-Methionyl-tRNA (Met) | mitochondrion | - | - | -
RXN01103 | ATP + mev_R -> H + a_5pmev + ADP | cytosol | - | - | -
RXN01105 | mev_R + GTP -> H + GDP + a_5pmev | cytosol | - | - | -
RXN01106 | ATP + mev_R -> H + a_5pmev + ADP | nucleus | - | - | -
RXN01107 | CTP + mev_R -> H + CDP + a_5pmev | nucleus | - | - | -
RXN01108 | GTP + mev_R -> H + GDP + a_5pmev | nucleus | - | - | -
RXN01118 | ATP + 1D myo Inositol 1 4 5 trisphosphate C6H9O15P3 -> H + 1D myo Inositol 1 4 5 6 tetrakisphosphate C6H8O18P4 + ADP | nucleus | - | - | -
RXN01117 | ATP + 1D myo Inositol 1 4 5 6 tetrakisphosphate C6H8O18P4 -> H + 1D myo Inositol 1 3 4 5 6 pentakisphosphate C6H7O21P5 + ADP | nucleus | - | - | -
RXN01115 | ATP + 1D myo Inositol 1 3 4 5 6 pentakisphosphate C6H7O21P5 -> H + Myo-Inositol hexakisphosphate + ADP | nucleus | - | - | -
RXN01119 | ATP + 1D myo Inositol 1 4 5 trisphosphate C6H9O15P3 -> H + 1D myo Inositol 1 3 4 5 tetrakisphosphate C6H8O18P4 + ADP | nucleus | - | - | -
RXN01116 | ATP + 1D myo Inositol 1 3 4 5 tetrakisphosphate C6H8O18P4 -> H + 1D myo Inositol 1 3 4 5 6 pentakisphosphate C6H7O21P5 + ADP | nucleus | - | - | -
RXN01154 | -> H + S-Methyl-L-methionine | cytosol | - | - | -
RXN01161 | NAD + mlTHF -> meTHF + NADH | nucleus | - | - | -
RXN01165 | 2 H + NADPH + mlTHF -> a_5mTHF + NADP | nucleus | - | - | -
RXN01173 | NAD + H2O -> AMP + 2 H + NMN C11H14N2O8P | cytosol | - | - | -
RXN01207 | H + ATP + NMN C11H14N2O8P -> NAD + PPi | cytosol | - | - | -
RXN01174 | NAD + H2O -> 2 H + AMP + NMN C11H14N2O8P | nucleus | - | - | -
RXN01208 | ATP + H + NMN C11H14N2O8P -> NAD + PPi | nucleus | - | - | -
RXN01176 | H + Ubiquinone 6 C39H58O4 + NADH -> NAD + Ubiquinol 6 C39H60O4 | mitochondrion | - | - | -
RXN01177 | NAD + ATP -> H + ADP + NADP | cytosol | - | - | -
RXN01178 | NAD + ATP -> H + ADP + NADP | mitochondrion | - | - | -
RXN01187 | H + Nicotinate + 5-Phospho-alpha-D-ribose 1-diphosphate -> PPi + Nicotinate D-ribonucleotide | mitochondrion | - | - | -
RXN01189 | Sodium <-> H | cytosol | - | - | -
RXN01190 | GDP + H2O -> H + GMP + Phosphate | Golgi apparatus | - | - | -
RXN01192 | ATP + GDP <-> GTP + ADP | cytosol | - | - | -
RXN01211 | -> H + NMN C11H14N2O8P | cytosol | - | - | -
RXN01212 | Nicotinate D-ribonucleotide + H + ATP -> dNAD + PPi | cytosol | - | - | -
RXN01184 | dNAD + ATP + NH4 -> NAD + AMP + H + PPi | cytosol | - | - | -
RXN01221 | dCMP + H2O -> Deoxycytidine + Phosphate | cytosol | - | - | -
RXN01222 | H2O + CMP -> Cytidine + Phosphate | cytosol | - | - | -
RXN01223 | H2O + CMP -> Cytidine + Phosphate | nucleus | - | - | -
RXN00539 | H + Cytidine + H2O -> NH4 + Uridine | nucleus | - | - | -
RXN00541 | GTP + Cytidine -> H + GDP + CMP | nucleus | - | - | -
RXN01226 | AMP + H2O -> Adenosine + Phosphate | cytosol | - | - | -
RXN01229 | GTP + H2O -> H + GDP + Phosphate | cytosol | - | - | -
RXN01231 | 2 H2O + Indole 3 acetonitrile C10H8N2 -> Indole 3 acetate C10H8NO2 + NH4 | cytosol | - | - | -
RXN01232 | 2 H2O + Indole 3 acetonitrile C10H8N2 -> Indole 3 acetate C10H8NO2 + NH4 | nucleus | - | - | -
RXN01233 | 2 H2O + Alpha Aminopropiononitrile C3H7N2 -> ALA + NH4 | cytosol | - | - | -
RXN01234 | 2 H2O + Alpha Aminopropiononitrile C3H7N2 -> ALA + NH4 | mitochondrion | - | - | -
RXN01235 | 2 H2O + Alpha Aminopropiononitrile C3H7N2 -> ALA + NH4 | nucleus | - | - | -
RXN01236 | 2 H2O + Gamma Amino gamma cyanobutanoate C5H8N2O2 -> NH4 + GLU | cytosol | - | - | -
RXN01237 | 2 H2O + Gamma Amino gamma cyanobutanoate C5H8N2O2 -> NH4 + GLU | mitochondrion | - | - | -
RXN01238 | 2 H2O + Gamma Amino gamma cyanobutanoate C5H8N2O2 -> NH4 + GLU | nucleus | - | - | -
RXN01256 | H + a_3c4mop -> a_4mop + CO2 | mitochondrion | - | - | -
RXN01257 | H + a_3c4mop -> a_4mop + CO2 | nucleus | - | - | -
RXN01258 | H + Orotidine 5'-phosphate -> UMP + CO2 | cytosol | - | - | -
RXN01259 | H + Orotidine 5'-phosphate -> UMP + CO2 | nucleus | - | - | -
RXN01287 | pc + a_12dgr -> TAG + a_1agpc | endoplasmic reticulum | - | - | -
RXN01289 | CAMP C10H11N5O6P + H2O -> H + AMP | nucleus | - | - | -
RXN01290 | a_35cdamp + H2O -> H + DAMP C10H12N5O6P | cytosol | - | - | -
RXN01225 | DAMP C10H12N5O6P + H2O -> dad + Phosphate | cytosol | - | - | -
RXN01291 | H2O + a_35cIMP -> H + IMP | cytosol | - | - | -
RXN01292 | a_35cGMP + H2O -> H + GMP | cytosol | - | - | -
RXN01293 | a_35cCMP + H2O -> H + CMP | cytosol | - | - | -
RXN01299 | -> H + Peptide C2H4NO2RC2H2NOR | cytosol | - | - | -
RXN01306 | ATP + tag6pD -> H + taGDPD + ADP | cytosol | - | - | -
RXN01310 | D-Glucosamine 1-phosphate <-> D-Glucosamine 6-phosphate | nucleus | - | - | -
RXN01314 | a_13dpg + ADP <-> ATP + a_3pg | nucleus | - | - | -
RXN01318 | a_3pg <-> a_2pg | nucleus | - | - | -
RXN01316 | a_6pgl + H2O -> H + a_6pgc | nucleus | - | - | -
RXN01326 | <-> H + PHE | cytosol | - | - | -
RXN01329 | TRNA(Phe) + ATP + PHE -> AMP + L-Phenylalanyl-tRNA(Phe) + PPi | cytosol | - | - | -
RXN01330 | ATP + TRNA(Phe) + PHE -> AMP + PPi + L-Phenylalanyl-tRNA(Phe) | mitochondrion | - | - | -
RXN01339 | ATP + 0.01 ptd1ino -> H + 0.01 ptd4ino + ADP | nucleus | - | - | -
RXN01344 | <-> H + Phosphate | cytosol | - | - | -
RXN01347 | -> | several | - | - | -
RXN01349 | -> | several | - | - | -
RXN01356 | ATP + a_5pmev -> a_5dpmev + ADP | mitochondrion | - | - | -
RXN01367 | <-> H + pnto_R | cytosol | - | - | -
RXN01371 | PPi + H2O -> H + 2 Phosphate | cytosol | - | - | -
RXN01374 | 2 a_5aop -> H + Porphobilinogen + 2 H2O | nucleus | - | - | -
RXN00956 | 4 Porphobilinogen + H2O -> 4 NH4 + Hydroxymethylbilane | nucleus | - | - | -
RXN01649 | Hydroxymethylbilane -> Uroporphyrinogen III + H2O | nucleus | - | - | -
RXN01651 | 4 H + Uroporphyrinogen III -> Coproporphyrinogen III + 4 CO2 | nucleus | - | - | -
RXN00517 | 2 H + Coproporphyrinogen III + O2 -> 2 H2O + 2 CO2 + Protoporphyrinogen IX | nucleus | - | - | -
RXN01387 | 3 O2 + 2 Protoporphyrinogen IX -> 6 H2O + 2 Protoporphyrin | nucleus | - | - | -
RXN00750 | Protoporphyrin + Fe2+ -> 2 H + Protoheme C34H30FeN4O4 | nucleus | - | - | -
RXN01388 | PNPP + IPPP -> PPi + HXPP | mitochondrion | - | - | -
RXN01395 | ATP + ASP + cair <-> H + saicar + Phosphate + ADP | nucleus | - | - | -
RXN01397 | prbATP + H2O -> H + 1-(5-Phosphoribosyl)-AMP + PPi | nucleus | - | - | -
RXN01393 | 1-(5-Phosphoribosyl)-AMP + H2O -> 1-(5-Phosphoribosyl)-5-[(5-phosphoribosylamino)methylideneamino]imidazole-4-carboxamide | nucleus | - | - | -
RXN01400 | 1-(5-Phosphoribosyl)-5-[(5-phosphoribosylamino)methylideneamino]imidazole-4-carboxamide -> 5-[(5-phospho-1-deoxyribulos-1-ylamino)methylideneamino]-1-(5-phosphoribosyl)imidazole-4-carboxamide | nucleus | - | - | -
RXN01408 | H + ps -> pe + CO2 | Golgi apparatus | - | - | -
RXN01410 | H + ps -> pe + CO2 | vacuole | - | - | -
RXN01424 | H -> Putrescine | cytosol | - | - | -
RXN01443 | Pyridoxine + ATP -> H + Pyridoxine 5'-phosphate + ADP | cytosol | - | - | -
RXN01296 | Pyridoxine 5'-phosphate + O2 <-> H2O2 + Pyridoxal 5'-phosphate | cytosol | - | - | -
RXN01444 | Pyridoxine + O2 <-> H2O2 + Pyridoxal | cytosol | - | - | -
RXN01442 | Pyridoxal + ATP -> H + Pyridoxal 5'-phosphate + ADP | cytosol | - | - | -
RXN01445 | Pyridoxal + NH4 + 0.5 O2 + 2 H2O <-> 2 H2O2 + Pyridoxamine | cytosol | - | - | -
RXN01441 | Pyridoxamine + ATP -> H + Pyridoxamine 5'-phosphate + ADP | cytosol | - | - | -
RXN00983 | Pyridoxamine 5'-phosphate + H2O -> Pyridoxamine + Phosphate | cytosol | - | - | -
RXN01440 | O2 + Pyridoxamine 5'-phosphate + H2O -> H2O2 + Pyridoxal 5'-phosphate + NH4 | cytosol | - | - | -
RXN01448 | H2O + L-Glutamate 5-semialdehyde + NADP -> 2 H + NADPH + GLU | mitochondrion | - | - | -
RXN01450 | -> H + PYR | cytosol | - | - | -
RXN01453 | 2 Amino 3 carboxymuconate semialdehyde C7H6NO5 -> H + Quinolinate + H2O | cytosol | - | - | -
RXN01457 | -> | several | - | - | -
RXN01459 | Riboflavin C17H20N4O6 + ATP -> H + FMN C17H19N4O9P + ADP | mitochondrion | - | - | -
RXN01470 | -> H + Riboflavin C17H20N4O6 | cytosol | - | - | -
RXN01472 | -> H + ribD | cytosol | - | - | -
RXN01485 | ATP + N Ribosylnicotinamide C11H15N2O5 -> H + NMN C11H14N2O8P + ADP | cytosol | - | - | -
RXN01486 | ATP + N Ribosylnicotinamide C11H15N2O5 -> H + NMN C11H14N2O8P + ADP | nucleus | - | - | -
RXN01488 | ru5pD <-> xu5pD | nucleus | - | - | -
RXN01493 | H + ATP + SO4 -> PPi + Adenosine 5'-phosphosulfate | mitochondrion | - | - | -
RXN01494 | SAM + Zymosterol C27H44O -> H + Fecosterol C28H46O + SAH | nucleus | - | - | -
RXN01500 | H2O + Sphinganine 1 phosphate C18H39NO5P -> Sphinganine C18H40NO2 + Phosphate | endoplasmic reticulum | - | - | -
RXN01416 | Sphinganine C18H40NO2 + H + O2 + NADPH -> H2O + Phytosphingosine C18H40NO3 + NADP | endoplasmic reticulum | - | - | -
RXN01501 | H2O + Phytosphingosine 1 phosphate C18H39NO6P -> Phosphate + Phytosphingosine C18H40NO3 | endoplasmic reticulum | - | - | -
RXN01504 | sbtD + NAD -> D-Fructose + H + NADH | cytosol | - | - | -
RXN01505 | NAD + sbt -> H + srb + NADH | cytosol | - | - | -
RXN01515 | NADP + Dihydrosirohydrochlorin -> H + NADPH + Sirohydrochlorin | nucleus | - | - | -
RXN01517 | Fe2+ + Sirohydrochlorin -> 3 H + Siroheme C42H36FeN4O16 | nucleus | - | - | -
RXN01522 | O-Succinyl-L-homoserine + H2O <-> H + NH4 + SUCC + a_2obut | nucleus | - | - | -
RXN01527 | H -> Spermidine | cytosol | - | - | -
RXN01530 | H -> Spermine C10H30N4 | cytosol | - | - | -
RXN01370 | O2 + H2O + Spermine C10H30N4 -> H2O2 + Spermidine + 3 Aminopropanal C3H8NO | cytosol | - | - | -
RXN01536 | H + 2 FRPP + NADPH -> SQL + 2 PPi + NADP | endoplasmic reticulum | - | - | -
RXN01532 | FADH2 + O2 + SQL -> H2O + SQ23EPX + FAD | endoplasmic reticulum | - | - | -
RXN01058 | SQ23EPX -> Lanosterol C30H50O | endoplasmic reticulum | - | - | -
RXN01054 | 3 H + 3 O2 + Lanosterol C30H50O + 3 NADPH -> 4 H2O + a_44mctr + 3 NADP + FORM | endoplasmic reticulum | - | - | -
RXN00445 | H + a_44mctr + NADPH -> a_44mzym + NADP | endoplasmic reticulum | - | - | -
RXN00454 | 3 H + 3 O2 + 3 NADPH + a_44mzym -> 4 H2O + a_44mzymc + 3 NADP | endoplasmic reticulum | - | - | -
RXN00452 | NAD + a_44mzymc -> H + a_3k4mzym + CO2 + NADH | endoplasmic reticulum | - | - | -
RXN00449 | H + a_3k4mzym + NADPH -> a_4mzym + NADP | endoplasmic reticulum | - | - | -
RXN00455 | 3 H + 3 O2 + 3 NADPH + a_4mzym -> 4 H2O + Zymosterol intermediate 1 C28H44O3 + 3 NADP | endoplasmic reticulum | - | - | -
RXN00055 | NAD + Zymosterol intermediate 1 C28H44O3 -> H + CO2 + Zymosterol intermediate 2 C27H42O + NADH | endoplasmic reticulum | - | - | -
RXN00450 | H + NADPH + Zymosterol intermediate 2 C27H42O -> Zymosterol C27H44O + NADP | endoplasmic reticulum | - | - | -
RXN01495 | Zymosterol C27H44O + SAM -> H + Fecosterol C28H46O + SAH | endoplasmic reticulum | - | - | -
RXN00462 | Fecosterol C28H46O -> Episterol C28H46O | endoplasmic reticulum | - | - | -
RXN01544 | Ubiquinone 6 C39H58O4 + FADH2 <-> Ubiquinol 6 C39H60O4 + FAD | mitochondrion | - | - | -
RXN01547 | -> | several | - | - | -
RXN01548 | -> H + Sucrose C12H22O11 | cytosol | - | - | -
RXN00133 | Sucrose C12H22O11 + H2O -> D-Fructose + GLC | cytosol | - | - | -
RXN01563 | H2O2 + Reduced thioredoxin <-> 2 H2O + Oxidized thioredoxin | peroxisome | - | - | -
RXN01564 | -> | several | - | - | -
RXN01565 | -> H + Thymidine C10H14N2O5 | cytosol | - | - | -
RXN01566 | Thiamin monophosphate + H2O -> Phosphate + Thiamin | Golgi apparatus | - | - | -
RXN01567 | -> | several | - | - | -
RXN01568 | H2O + Thiamin monophosphate -> Phosphate + Thiamin | endoplasmic reticulum | - | - | -
RXN01570 | -> H + Thiamin | cytosol | - | - | -
RXN01591 | ATP + Thiamin -> AMP + H + Thiamine diphosphate | cytosol | - | - | -
RXN01596 | H2O + Thiamin -> H + a_4mhetz + a_4ahmmp | cytosol | - | - | -
RXN00934 | ATP + a_4mhetz -> H + a_4mpetz + ADP | cytosol | - | - | -
RXN01571 | athr -> GLY + ACAL | cytosol | - | - | -
RXN01572 | athr -> GLY + ACAL | nucleus | - | - | -
RXN01576 | THR -> a_2obut + NH4 | mitochondrion | - | - | -
RXN01244 | NAD + a_2obut + CoA -> ppCoA + CO2 + NADH | mitochondrion | - | - | -
RXN01578 | H2O + O-Phospho-L-homoserine -> THR + Phosphate | nucleus | - | - | -
RXN01574 | THR -> GLY + ACAL | nucleus | - | - | -
RXN01582 | ATP + TRNA(Thr) + THR -> AMP + PPi + L-Threonyl-tRNA(Thr) | mitochondrion | - | - | -
RXN01609 | Trehalose + H2O -> 2 GLC | vacuole | - | - | -
RXN01610 | -> H + Trehalose | cytosol | - | - | -
RXN01614 | SER + a_3ig3p -> H2O + G3P + TRP | nucleus | - | - | -
RXN01620 | ATP + TRNA(Trp) + TRP -> AMP + PPi + L-Tryptophanyl-tRNA(Trp) | mitochondrion | - | - | -
RXN01654 | -> H + Uracil | cytosol | - | - | -
RXN01662 | -> H + Uridine | cytosol | - | - | -
RXN01666 | <-> H + VAL | cytosol | - | - | -
RXN01670 | ATP + TRNA(Val) + VAL -> AMP + L-Valyl-tRNA(Val) + PPi | cytosol | - | - | -
RXN01671 | TRNA(Val) + ATP + VAL -> AMP + PPi + L-Valyl-tRNA(Val) | mitochondrion | - | - | -
RXN01674 | -> H + Xanthosine | cytosol | - | - | -
RXN01675 | xyluD + ATP -> H + xu5pD + ADP | cytosol | - | - | -
RXN01676 | ATP + xyluD -> H + xu5pD + ADP | nucleus | - | - | -
RXN01680 | Uracil + R5P <-> H2O + Pseudouridine 5 phosphate C9H11N2O9P | mitochondrion | - | - | -
RXN00362 | H2O + NAD + ACAL -> 2 H + AC + NADH | mitochondrion | - | - | -
RXN00364 | H2O + ACAL + NADP -> 2 H + NADPH + AC | mitochondrion | - | - | -
RXN00060 | 2 Ferricytochrome c C42H52FeN8O6S2 + dLAC -> PYR + 2 Ferrocytochrome c C42H53FeN8O6S2 | mitochondrion | - | - | -
RXN00471 | H2O2 + 2 Ferrocytochrome c C42H53FeN8O6S2 -> 2 H2O + 2 Ferricytochrome c C42H52FeN8O6S2 | mitochondrion | - | - | -
RXN00061 | 2 Ferricytochrome c C42H52FeN8O6S2 + dLAC -> PYR + 2 Ferrocytochrome c C42H53FeN8O6S2 | nucleus | - | - | -
RXN00288 | AMP + ITP <-> IDP + ADP | cytosol | - | - | -
RXN01200 | IDP + ATP <-> ITP + ADP | cytosol | - | - | -
RXN00352 | H + ACAL + NADH -> NAD + ETOH | mitochondrion | - | - | -
RXN00354 | NAD + ETOH <-> H + ACAL + NADH | mitochondrion | - | - | -
RXN00660 | NAD + Reduced glutathione + Formaldehyde <-> H + S-Formylglutathione + NADH | mitochondrion | - | - | -
RXN00661 | NAD + Reduced glutathione + Formaldehyde <-> H + NADH + S-Formylglutathione | nucleus | - | - | -
RXN00873 | H2O + lgt_S -> H + Reduced glutathione + dLAC | nucleus | - | - | -
RXN00875 | Methylglyoxal + Reduced glutathione -> lgt_S | nucleus | - | - | -
RXN00899 | H2O2 + 2 Reduced glutathione <-> 2 H2O + Oxidized glutathione | nucleus | - | - | -
RXN00892 | H + NADPH + Oxidized glutathione -> 2 Reduced glutathione + NADP | mitochondrion | - | - | -
RXN00898 | H2O2 + 2 Reduced glutathione <-> 2 H2O + Oxidized glutathione | mitochondrion | - | - | -
RXN01362 | 5 Diphosphoinositol pentakisphosphate C6H6O27P7 + H2O -> H + Phosphate + Myo-Inositol hexakisphosphate | cytosol | - | - | -
RXN01363 | ATP + Myo-Inositol hexakisphosphate -> 5 Diphosphoinositol pentakisphosphate C6H6O27P7 + ADP | cytosol | - | - | -
RXN01364 | Diphosphoinositol tetrakisphosphate C6H7O24P6 + H2O -> H + 1D myo Inositol 1 3 4 5 6 pentakisphosphate C6H7O21P5 + Phosphate | cytosol | - | - | -
RXN01365 | ATP + 1D myo Inositol 1 3 4 5 6 pentakisphosphate C6H7O21P5 -> Diphosphoinositol tetrakisphosphate C6H7O24P6 + ADP | cytosol | - | - | -
RXN01561 | H2O2 + Reduced thioredoxin <-> 2 H2O + Oxidized thioredoxin | mitochondrion | - | - | -
RXN01604 | H + NADPH + Oxidized thioredoxin -> Reduced thioredoxin + NADP | mitochondrion | - | - | -